One subsystem of KBase model GCF_000176915.2, a genome-scale metabolic model of Pseudodesulfovibrio aespoeensis Aspo-2: 10 reactions and 1 gene.
The model file names no subsystems; reactions are grouped by the subsystem or pathway that their identifiers have in BiGG, VMH, KEGG or MetaCyc, so a group may be only a fragment of its pathway.

1. LPS heptose kinase I (LPS core synthesis)
   ATP + heptosyl-heptosyl-kdo2-lipidA → ADP + 4 H+ + phospho-heptosyl-heptosyl-kdo2-lipidA  (cytosol)

2. heptosyltransferase III (LPS core synthesis)
   ADP-L-glycero-D-manno-heptose + phospho-heptosyl-heptosyl-kdo2-lipidA ⇌ ADP + heptosyl-phospho-heptosyl-heptosyl-kdo2-lipidA  (cytosol)
   Genes: DAES_RS10000

3. LPS heptose kinase II (LPS core synthesis)
   ATP + heptosyl-phospho-heptosyl-heptosyl-kdo2-lipidA → ADP + H+ + phospho-heptosyl-phospho-heptosyl-heptosyl-kdo2-lipidA  (cytosol)

4. 3-deoxy-D-manno-octulosonic acid transferase III (LPS core biosynthesis)
   CMP-KDO + phospho-heptosyl-phospho-heptosyl-heptosyl-kdo2-lipidA → CMP + H+ + kdo-phospho-heptosyl-phospho-heptosyl-heptosyl-kdo2-lipidA  (cytosol)

5. rhamnosyltransferase I (LPS core biosynthesis)
   4 H+ + dTDP-rhamnose + kdo-phospho-heptosyl-phospho-heptosyl-heptosyl-kdo2-lipidA → dTDP + inner core oligosaccharide lipid A  (cytosol)

6. glucosyltransferase I (LPS core synthesis)
   UDP-glucose + inner core oligosaccharide lipid A → UDP + 4 H+ + glucosyl-inner core oligosaccharide lipid A  (cytosol)

7. galactosyltransferase I (LPS core synthesis)
   UDP-glucose + glucosyl-inner core oligosaccharide lipid A → UDP + galactosyl-glucosyl-inner core oligosaccharide lipid A  (cytosol)

8. glucosyltransferase II (LPS core synthesis)
   UDP-glucose + galactosyl-glucosyl-inner core oligosaccharide lipid A → UDP + glucosyl-galactosyl-glucosyl-inner core oligosaccharide lipid A  (cytosol)

9. glucosyltransferase III (LPS core synthesis)
   UDP-glucose + glucosyl-galactosyl-glucosyl-inner core oligosaccharide lipid A → UDP + glucosyl-glucosyl-galactosyl-glucosyl-inner core oligosaccharide lipid A  (cytosol)

10. heptosyltransferase IV (LPS core synthesis)
   ADP-L-glycero-D-manno-heptose + glucosyl-glucosyl-galactosyl-glucosyl-inner core oligosaccharide lipid A → ADP + core oligosaccharide lipid A  (cytosol)

Subsystem: Lipopolysaccharide Biosynthesis / Recycling